One subsystem of SRR9220513.asm1 (Gibbons-Lab/2021_microbiome_course_data), a genome-scale metabolic model of an organism or community that the file does not name: 12 reactions and 11 genes.
The model file names no subsystems; reactions are grouped by the subsystem or pathway that their identifiers have in BiGG, VMH, KEGG or MetaCyc, so a group may be only a fragment of its pathway.

1. Alkaline phosphatase  Dihydroneopterin, EC 3.1.3.1
   2-Amino-4-hydroxy-6-(erythro-1,2,3-trihydroxypropyl)dihydropteridine triphosphate + 3 H2O → Dihydroneopterin + 2 H+ + 3 Phosphate  (cytosol)
   Genes: k141_190_48

2. Folate reductase, EC 1.5.1.3
   Folate + NADPH + H+ → 7,8-Dihydrofolate + NADP+  (cytosol)
   Genes: k141_114_10 or k141_31_63

3. Formate-tetrahydrofolate ligase, EC 6.3.4.3
   ATP + Formate + 5,6,7,8-Tetrahydrofolate → 10-Formyltetrahydrofolate + ADP + Phosphate  (cytosol)
   Genes: k141_118_18 or k141_125_26

4. Methenyltetrahydrofolate cyclohydrolase, EC 1.5.1.15, 3.5.4.9
   H2O + 5,10-Methenyltetrahydrofolate ⇌ 10-Formyltetrahydrofolate + H+  (cytosol)
   Genes: k141_118_18 or k141_125_26

5. Glycolaldehyde dehydrogenase, EC 1.2.1.21
   Glycolaldehyde + H2O + NAD+ → Glycolate + 2 H+ + NADH  (cytosol)
   Genes: k141_159_20

6. Glycine Cleavage System, EC 1.4.4.2, 1.8.1.4, 2.1.2.10
   Glycine + NAD+ + 5,6,7,8-Tetrahydrofolate → CO2 + 5,10-Methylenetetrahydrofolate + NADH + Ammonium  (cytosol)
   Genes: k141_198_53 or (k141_146_58 and k141_198_53)

7. Methylenetetrahydrofolate dehydrogenase (NADP), EC 1.5.1.5
   5,10-Methylenetetrahydrofolate + NADP+ ⇌ 5,10-Methenyltetrahydrofolate + NADPH  (cytosol)
   Genes: k141_118_18 or k141_125_26

8. Methenyltetrahydrofolate cyclohydrolase, EC 1.5.1.15, 3.5.4.9
   H2O + 5,10-Methenyltetrahydrofolate → 10-Formyltetrahydrofolate + H+  (cytosol)
   Genes: k141_125_26

9. Tetrahydrofolate aminomethyltransferase, EC 2.1.2.10
   H2O + 5,10-Methenyltetrahydrofolate → 5-Formyltetrahydrofolate + H+  (cytosol)
   Genes: k141_146_43

10. Aminomethyltransferase, EC 2.1.2.10
   5-Formyltetrahydrofolate + H+ → H2O + 5,10-Methenyltetrahydrofolate  (cytosol)
   Genes: k141_114_5

11. 5 formethyltetrahydrofolate cyclo ligase, EC 6.3.3.2
   5-Formyltetrahydrofolate + ATP → ADP + 5,10-Methenyltetrahydrofolate + Phosphate  (cytosol)
   Genes: k141_114_5

12. Methylenetetrahydrofolate dehydrogenase  NAD, EC 1.5.1.15
   5,10-Methylenetetrahydrofolate + NAD+ → 5,10-Methenyltetrahydrofolate + NADH  (cytosol)
   Genes: k141_118_60 or k141_125_26

Subsystem: Folate Metabolism